One subsystem of gapseq_com (YunliEricHsieh/IMIC), a genome-scale metabolic model of an organism or community that the file does not name: 50 reactions and 80 genes.
The model file names no subsystems; reactions are grouped by the subsystem or pathway that their identifiers have in BiGG, VMH, KEGG or MetaCyc, so a group may be only a fragment of its pathway.

- Icosanoyl-CoA-c0 + H2O-c0 => 2 H+-c0 + Arachidic acid-c0 + CoA-c0 in the c 8. Icosanoyl-CoA hydrolase, encoded by HLX50_02045.
- H+-c0 + PPi-c0 + AMP-c0 + Iso-C16-c0 => ATP-c0 + CoA-c0 + Fatty acid (Iso-C16-c0 in the c 8. fatty-acid--CoA ligase (Iso-C16:1), encoded by HLX50_21315.
- ATP-c0 + Butyrate-c0 + CoA-c0 => H+-c0 + PPi-c0 + Butyryl-CoA-c0 + AMP-c0 in the c 8. Butanoate:CoA ligase (AMP-forming), encoded by HLX50_02140 or HLX50_04245 or HLX50_08315.
- H+-c0 + PPi-c0 + AMP-c0 + Anteiso-C17-c0 => ATP-c0 + CoA-c0 + Fatty acid (Anteiso-C17-c0 in the c 8. fatty-acid--CoA ligase (anteiso-C17:1), encoded by HLX50_02045.
- Palmitate-c0 + ATP-c0 + CoA-c0 => H+-c0 + PPi-c0 + Palmitoyl-CoA-c0 + AMP-c0 in the c 8. Palmitate:CoA ligase (AMP-forming), encoded by HLX50_05355 or HLX50_09775 or HLX50_10420 or HLX50_18945 or HLX50_19225.
- Palmitoyl-CoA-c0 + H2O-c0 => H+-c0 + Palmitate-c0 + CoA-c0 in the c 8. Palmitoyl-CoA hydrolase, encoded by HLX50_06920.
- H+-c0 + PPi-c0 + AMP-c0 + Iso-C17-c0 => ATP-c0 + CoA-c0 + Fatty acid (Iso-C17-c0 in the c 8. fatty-acid--CoA ligase (Iso-C17:1), encoded by HLX50_09390.
- ATP-c0 + CoA-c0 + fa1-c0 => PPi-c0 + AMP-c0 + fa1coa-c0 in the c 8. FACOAL140(ISO), encoded by HLX50_01035 or HLX50_03260 or HLX50_03455 or HLX50_14990 or HLX50_20295 or HLX50_22670 or HLX50_20085 or HLX50_22525.
- ATP-c0 + CoA-c0 + fa4-c0 => PPi-c0 + AMP-c0 + fa4coa-c0 in the c 8. FACOAL150(anteiso), encoded by HLX50_01035 or HLX50_03260 or HLX50_03455 or HLX50_14990 or HLX50_20295 or HLX50_22670 or HLX50_10105.
- ATP-c0 + CoA-c0 + fa3-c0 => PPi-c0 + AMP-c0 + fa3coa-c0 in the c 8. FACOAL150(ISO), encoded by HLX50_01035 or HLX50_03260 or HLX50_03455 or HLX50_14990 or HLX50_20295 or HLX50_22670 or HLX50_10105.
- ATP-c0 + CoA-c0 + fa6-c0 => PPi-c0 + AMP-c0 + fa6coa-c0 in the c 8. FACOAL160(ISO), encoded by HLX50_01035 or HLX50_03260 or HLX50_03455 or HLX50_14990 or HLX50_20295 or HLX50_22670 or HLX50_10105.
- ATP-c0 + CoA-c0 + fa12-c0 => PPi-c0 + AMP-c0 + fa12coa-c0 in the c 8. FACOAL170(anteiso), encoded by HLX50_01035 or HLX50_03260 or HLX50_03455 or HLX50_14990 or HLX50_20295 or HLX50_22670 or HLX50_10105.
- ATP-c0 + CoA-c0 + fa11-c0 => PPi-c0 + AMP-c0 + fa11coa-c0 in the c 8. FACOAL170(ISO), encoded by HLX50_01035 or HLX50_03260 or HLX50_03455 or HLX50_14990 or HLX50_20295 or HLX50_22670 or HLX50_10105.
- ATP-c0 + Myristic acid-c0 + CoA-c0 => H+-c0 + PPi-c0 + Myristoyl-CoA-c0 + AMP-c0 in the c 8. acyl-coenzyme A ligase, encoded by HLX50_00875.
- Myristoyl-CoA-c0 + H2O-c0 => H+-c0 + Myristic acid-c0 + CoA-c0 in the c 8. myristoyl-CoA hydrolase, encoded by HLX50_15205 and HLX50_21835.
- ATP-c0 [c 8] + CoA-c0 [c 8] + H+-e0 [extracellular space] + Decanoate-e0 [extracellular space] => 2 H+-c0 [c 8] + Decanoyl-CoA-c0 [c 8] + PPi-c0 [c 8] + AMP-c0 [c 8]. fatty-acid-CoA ligase (decanoate transport via vectoral Co-A coupling), encoded by HLX50_10900.
- Decanoyl-CoA-c0 + H2O-c0 => H+-c0 + Decanoate-c0 + CoA-c0 in the c 8. decanoyl-CoA hydrolase, encoded by HLX50_00165.
- Decanoate-c0 + ATP-c0 + CoA-c0 => H+-c0 + Decanoyl-CoA-c0 + PPi-c0 + AMP-c0 in the c 8. RXN-13614.c, encoded by HLX50_05355 or HLX50_09775 or HLX50_10420 or HLX50_18945 or HLX50_19225.
- ATP-c0 [c 8] + CoA-c0 [c 8] + H+-e0 [extracellular space] + ddca-e0 [extracellular space] => 2 H+-c0 [c 8] + PPi-c0 [c 8] + Lauroyl-CoA-c0 [c 8] + AMP-c0 [c 8]. fatty-acid-CoA ligase (dodecanoate transport via vectoral Co-A coupling), encoded by HLX50_00170.
- Lauroyl-CoA-c0 + H2O-c0 => H+-c0 + ddca-c0 + CoA-c0 in the c 8. lauroyl-CoA hydrolase, encoded by HLX50_07305.
- ATP-c0 + ddca-c0 + CoA-c0 => H+-c0 + PPi-c0 + Lauroyl-CoA-c0 + AMP-c0 in the c 8. acyl-coenzyme A ligase, encoded by HLX50_05355 or HLX50_09775 or HLX50_10420 or HLX50_18945 or HLX50_19225.
- ATP-c0 [c 8] + CoA-c0 [c 8] + H+-e0 [extracellular space] + Myristic acid-e0 [extracellular space] => 2 H+-c0 [c 8] + PPi-c0 [c 8] + Myristoyl-CoA-c0 [c 8] + AMP-c0 [c 8]. fatty-acid-CoA ligase (tetradecanoate transport via vectoral Co-A coupling), encoded by HLX50_12195.
- ATP-c0 [c 8] + CoA-c0 [c 8] + H+-e0 [extracellular space] + tetradecenoate-e0 [extracellular space] => H+-c0 [c 8] + PPi-c0 [c 8] + AMP-c0 [c 8] + Tetradecenoyl-CoA-c0 [c 8]. fatty-acid-CoA ligase (tetradecenoate transport via vectoral Co-A coupling), encoded by HLX50_09545.
- ATP-c0 [c 8] + CoA-c0 [c 8] + H+-e0 [extracellular space] + Palmitate-e0 [extracellular space] => 2 H+-c0 [c 8] + PPi-c0 [c 8] + Palmitoyl-CoA-c0 [c 8] + AMP-c0 [c 8]. fatty-acid-CoA ligase (hexadecanoate transport via vectoral Co-A coupling), encoded by HLX50_12035.
- ATP-c0 [c 8] + CoA-c0 [c 8] + H+-e0 [extracellular space] + hexadecenoate-e0 [extracellular space] => H+-c0 [c 8] + PPi-c0 [c 8] + Hexadecenoyl-CoA-c0 [c 8] + AMP-c0 [c 8]. fatty-acid-CoA ligase (hexadecenoate transport via vectoral Co-A coupling), encoded by HLX50_07235.
- ATP-c0 [c 8] + CoA-c0 [c 8] + H+-e0 [extracellular space] + ocdca-e0 [extracellular space] => 2 H+-c0 [c 8] + PPi-c0 [c 8] + strcoa-c0 [c 8] + AMP-c0 [c 8]. fatty-acid-CoA ligase (octadecanoate transport via vectoral Co-A coupling), encoded by HLX50_12750 or HLX50_12775.
- strcoa-c0 + H2O-c0 => H+-c0 + ocdca-c0 + CoA-c0 in the c 8. Stearoyl-CoA hydrolase, encoded by HLX50_12750.
- ocdca-c0 + ATP-c0 + CoA-c0 => H+-c0 + PPi-c0 + strcoa-c0 + AMP-c0 in the c 8. acyl-coenzyme A ligase, encoded by HLX50_05355 or HLX50_09775 or HLX50_10420 or HLX50_18945 or HLX50_19225.
- ATP-c0 [c 8] + CoA-c0 [c 8] + H+-e0 [extracellular space] + octadecenoate-e0 [extracellular space] => H+-c0 [c 8] + PPi-c0 [c 8] + 2 Oleoyl-CoA-c0 [c 8] + AMP-c0 [c 8]. fatty-acid-CoA ligase (octadecenoate transport via vectoral Co-A coupling), encoded by HLX50_12750 or HLX50_12775.
- Oleoyl-CoA-c0 + H2O-c0 => H+-c0 + Oleate-c0 + CoA-c0 in the c 8. Oleoyl-CoA hydrolase, encoded by HLX50_09770 or HLX50_23190.
- Oleate-c0 + ATP-c0 + CoA-c0 => H+-c0 + PPi-c0 + 2 Oleoyl-CoA-c0 + AMP-c0 in the c 8. RXN-9644.c, encoded by HLX50_09390.
- ATP-c0 [c 8] + CoA-c0 [c 8] + H+-e0 [extracellular space] + Hexanoate-e0 [extracellular space] => 2 H+-c0 [c 8] + PPi-c0 [c 8] + Hexanoyl-CoA-c0 [c 8] + AMP-c0 [c 8]. fatty-acid-CoA ligase (hexanoate transport via vectoral Co-A coupling), encoded by HLX50_19340.
- ATP-c0 [c 8] + CoA-c0 [c 8] + H+-e0 [extracellular space] + octanoate-e0 [extracellular space] => 2 H+-c0 [c 8] + Octanoyl-CoA-c0 [c 8] + PPi-c0 [c 8] + AMP-c0 [c 8]. fatty-acid-CoA ligase (octanoate transport via vectoral Co-A coupling), encoded by HLX50_06835.
- ATP-c0 + CoA-c0 + octanoate-c0 => H+-c0 + Octanoyl-CoA-c0 + PPi-c0 + AMP-c0 in the c 8. octanoyl-CoA ligase, encoded by HLX50_05355 or HLX50_09775 or HLX50_10420 or HLX50_18945 or HLX50_19225.
- ATP-c0 + octadecynoate-c0 + CoA-c0 => PPi-c0 + AMP-c0 + Octadecynoyl-CoA-c0 in the c 8. fatty-acid--CoA ligase (octadecynoate), encoded by HLX50_05355 or HLX50_09775 or HLX50_10420 or HLX50_18945 or HLX50_19225.
- ATP-c0 + CoA-c0 + Fatty acid (Iso-C16-c0 => H+-c0 + PPi-c0 + AMP-c0 + Iso-C16-c0 in the c 8. fatty-acid--CoA ligase (Iso-C16:1), encoded by HLX50_07270.
- ATP-c0 + CoA-c0 + Fatty acid (Anteiso-C17-c0 => H+-c0 + PPi-c0 + AMP-c0 + Anteiso-C17-c0 in the c 8. fatty-acid--CoA ligase (anteiso-C17:1), encoded by HLX50_07270.
- ATP-c0 + CoA-c0 + Fatty acid (Iso-C17-c0 => H+-c0 + PPi-c0 + AMP-c0 + Iso-C17-c0 in the c 8. fatty-acid--CoA ligase (Iso-C17:1), encoded by HLX50_07270.
- ATP-c0 + CoA-c0 + fa1-c0 => PPi-c0 + AMP-c0 + Iso-C14-c0 in the c 8. fatty-acid--CoA ligase (Iso-C14:0), encoded by HLX50_10455.
- ATP-c0 + CoA-c0 + fa4-c0 => PPi-c0 + AMP-c0 + Anteiso-C15-c0 in the c 8. fatty-acid--CoA ligase (anteiso-C15:0), encoded by HLX50_22555.
- ATP-c0 + CoA-c0 + fa3-c0 => PPi-c0 + AMP-c0 + Iso-C15-c0 in the c 8. fatty-acid--CoA ligase (Iso-C15:0), encoded by HLX50_21030.
- ATP-c0 + CoA-c0 + fa6-c0 => PPi-c0 + AMP-c0 + Iso-C16-c0 in the c 8. fatty-acid--CoA ligase (Iso-C16:0), encoded by HLX50_08245.
- ATP-c0 + CoA-c0 + fa11-c0 => PPi-c0 + AMP-c0 + Iso-C17-c0 in the c 8. fatty-acid--CoA ligase (Iso-C17:0), encoded by HLX50_04185 or HLX50_19545.
- Linoleoyl-CoA-c0 + H2O-c0 => 2 H+-c0 + Linoleate-c0 + CoA-c0 in the c 8. Linoleoyl-CoA hydrolase, encoded by HLX50_09770 or HLX50_23190.
- alpha-Linolenoyl-CoA-c0 + H2O-c0 => 2 H+-c0 + Linolenate-c0 + CoA-c0 in the c 8. R08178, encoded by HLX50_09390.
- (5Z,8Z,11Z,14Z,17Z)-Icosapentaenoyl-CoA-c0 + H2O-c0 => 2 H+-c0 + CoA-c0 + Eicosapentaenoic acid-c0 in the c 8. R08179, encoded by HLX50_11525.
- (4Z,7Z,10Z,13Z,16Z,19Z)-Docosahexaenoyl-CoA-c0 + H2O-c0 => 2 H+-c0 + Docosahexaenoic acid-c0 + CoA-c0 in the c 8. R08180, encoded by HLX50_21825.
- gamma-Linolenoyl-CoA-c0 + H2O-c0 => 2 H+-c0 + Gamolenic acid-c0 + CoA-c0 in the c 8. R08181, encoded by HLX50_15100 or HLX50_22625.
- 8,11,14-Icosatrienoyl-CoA-c0 + H2O-c0 => 2 H+-c0 + 8,11,14-Icosatrienoate-c0 + CoA-c0 in the c 8. R08182, encoded by (HLX50_01275 and (HLX50_02025 or HLX50_02140 or HLX50_04245 or HLX50_05355 or HLX50_06070 or HLX50_08055 or HLX50_08315 or HLX50_08810 or HLX50_09540 or HLX50_09770 or HLX50_09775 or HLX50_09810 or HLX50_10420 or HLX50_10870 or HLX50_11865 or HLX50_12035 or HLX50_12590 or HLX50_12600 or HLX50_12605 or HLX50_12615 or HLX50_12620 or HLX50_12630 or HLX50_12875 or HLX50_12880 or HLX50_16200 or HLX50_18945 or HLX50_19225 or HLX50_20600 or HLX50_20680 or HLX50_20705 or HLX50_22920 or HLX50_24185 or HLX50_24845) and (HLX50_04175 or HLX50_10145 or HLX50_21100) and HLX50_04790 and HLX50_12595 and HLX50_20985) or HLX50_10275.
- Arachidonyl-CoA-c0 + H2O-c0 => 2 H+-c0 + Arachidonate-c0 + CoA-c0 in the c 8. R08183, encoded by (HLX50_01275 and (HLX50_02025 or HLX50_02140 or HLX50_04245 or HLX50_05355 or HLX50_06070 or HLX50_08055 or HLX50_08315 or HLX50_08810 or HLX50_09540 or HLX50_09770 or HLX50_09775 or HLX50_09810 or HLX50_10420 or HLX50_10870 or HLX50_11865 or HLX50_12035 or HLX50_12590 or HLX50_12600 or HLX50_12605 or HLX50_12615 or HLX50_12620 or HLX50_12630 or HLX50_12875 or HLX50_12880 or HLX50_16200 or HLX50_18945 or HLX50_19225 or HLX50_20600 or HLX50_20680 or HLX50_20705 or HLX50_22920 or HLX50_24185 or HLX50_24845) and (HLX50_04175 or HLX50_10145 or HLX50_21100) and HLX50_04790 and HLX50_12595 and HLX50_20985) or HLX50_10275.

Genes: HLX50_02140, HLX50_04245, HLX50_08315, HLX50_06920, HLX50_05355, HLX50_09775, HLX50_10420, HLX50_18945, HLX50_19225, HLX50_01035, HLX50_03260, HLX50_03455, HLX50_14990, HLX50_20295, HLX50_22670, HLX50_20085, HLX50_22525, HLX50_10105, HLX50_00875, HLX50_00165, HLX50_07305, HLX50_15205, HLX50_21835, HLX50_12750, HLX50_10900, HLX50_00170, HLX50_12195, HLX50_09545, HLX50_12035, HLX50_07235, HLX50_12775, HLX50_19340, HLX50_06835, HLX50_07270, HLX50_10455, HLX50_22555, HLX50_21030, HLX50_08245, HLX50_04185, HLX50_19545, HLX50_02045, HLX50_09770, HLX50_23190, HLX50_09390, HLX50_11525, HLX50_21825, HLX50_15100, HLX50_22625, HLX50_01275, HLX50_02025, HLX50_06070, HLX50_08055, HLX50_08810, HLX50_09540, HLX50_09810, HLX50_10870, HLX50_11865, HLX50_12590, HLX50_12600, HLX50_12605, HLX50_12615, HLX50_12620, HLX50_12630, HLX50_12875, HLX50_12880, HLX50_16200, HLX50_20600, HLX50_20680, HLX50_20705, HLX50_22920, HLX50_24185, HLX50_24845, HLX50_04175, HLX50_10145, HLX50_21100, HLX50_04790, HLX50_12595, HLX50_20985, HLX50_10275, HLX50_21315

Subsystem: sporopollenin precursors biosynthesis